GCF_964062635.1_Pediococcus_ethanolidurans_CIRM-BIA2669_protein_gapfilled_noO2_appliedMedium (Shinzen31/content), a genome-scale metabolic model of an organism or community that the file does not name: subsystems with one or two reactions
The model file names no subsystems; reactions are grouped by the subsystem or pathway that their identifiers have in BiGG, VMH, KEGG or MetaCyc, so a group may be only a fragment of its pathway.

- Acetyl-CoA + Phosphate <-> CoA + Acetylphosphate in the cytosol. acetyl-CoA:phosphate acetyltransferase (EC 2.3.1.8), encoded by WP_216753210.1.
- ATP + Acetate <-> ADP + Acetylphosphate in the cytosol. ATP:acetate phosphotransferase (EC 2.7.2.1, 2.7.2.15), encoded by WP_307724344.1 or WP_260365566.1.
Subsystem: Taurine and hypotaurine metabolism

- Farnesylfarnesylgeraniol + 1,4-Dihydroxy-6-naphthoate -> CO2 + 2-Demethylmenaquinol 8 + PPi in the cytosol. RXN-10623 (EC 2.5.1.-), no gene assigned.
Subsystem: demethylmenaquinol-8 biosynthesis II

- ATP + BIOT -> PPi + Biotinyl-5-AMP in the cytosol. Biotin:CoA ligase (AMP-forming) (EC 6.2.1.11, 6.3.4.10, 6.3.4.11), encoded by WP_216753665.1.
- Biotinyl-5-AMP + Apo-[carboxylase] <-> Holo-[carboxylase] + AMP + H+ in the cytosol. Biotinyl-5'-AMP:apo-[carboxylase] ligase (AMP-forming) (EC 6.3.4.10, 6.3.4.11, 6.3.4.15), encoded by WP_216753665.1.
Subsystem: Biotin metabolism

- H2O + GTP -> Formate + 7,8-Dihydroneopterin 3'-triphosphate + H+ in the cytosol. GTP 7,8-8,9-dihydrolase (EC 3.5.4.16), encoded by WP_216753771.1.
- L-Glutamate -> L-Glutamine + Chorismate in the cytosol. rxn47399_c0 (EC 2.6.1.85), no gene assigned.
Subsystem: superpathway of chorismate metabolism

- Isobutyryl-CoA + 2 Malonyl-acyl-carrierprotein- + 3 H2O + H+ <-> (E)-8-methyl-6-nonenoate + 4 O2 + CoA + 2 ACP in the cytosol. RXN-8926, no gene assigned.
Subsystem: capsaicin biosynthesis

- D-fructose-6-phosphate + Phosphate -> D-Erythrose4-phosphate + H2O + Acetylphosphate in the cytosol. D-fructose-6-phosphate D-erythrose-4-phosphate-lyase (adding phosphate; acetyl-phosphate-forming) (EC 4.1.2.22), encoded by WP_216753233.1.
- Sedoheptulose 1,7-bisphosphate <-> Glycerone-phosphate + D-Erythrose4-phosphate in the cytosol. Sedoheptulose 1,7-bisphosphate D-glyceraldehyde-3-phosphate-lyase (EC 4.1.2.-, 4.1.2.13), encoded by WP_057807955.1.
Subsystem: Carbon fixation in photosynthetic organisms

- Cyclic de-hypoxanthine futalosine <-> UNKNOWN + 1,4-Dihydroxy-6-naphthoate in the cytosol. RXN-10622, no gene assigned.
- Adenosine + Chorismate + UNKNOWN <-> 3-{3-[(2R,3S,4R,5R)-5-(6-amino-9H-purin-9-yl)-3,4-dihydroxytetrahydrofuran-2-yl]propanoyl}benzoate in the cytosol. RXN-12345, no gene assigned.
Subsystem: superpathway of menaquinol-8 biosynthesis II

- NAD + CoA + Pyruvate <-> NADH + CO2 + Acetyl-CoA in the cytosol. pyruvate:NAD+ 2-oxidoreductase (CoA-acetylating) (EC 1.2.1.-, 1.2.1.M10, 1.2.4.1), no gene assigned.
Subsystem: pyruvate fermentation to acetate and lactate I

- Carbamate + 2 H+ -> CO2 + NH3 in the cytosol. carbamate hydro-lyase (EC 3.5.1.110, 4.2.1.104), no gene assigned.
- 2 H2O + R-CN <-> NH3 + Carboxylic acid in the cytosol. Nitrile aminohydrolase (EC 3.5.5.1, 3.5.5.2, 3.5.5.5), no gene assigned.
Subsystem: Nitrogen metabolism

- ADP [cytosol] + Phosphate [cytosol] + 4 H+ [extracellular space] <-> H2O [cytosol] + ATP [cytosol] + 3 H+ [cytosol]. F(1)-ATPase (EC 3.6.3.14, 7.1.2.2), encoded by (WP_057807274.1 and WP_057807280.1 and WP_216754640.1 and WP_216754642.1 and WP_216754639.1) or WP_216754638.1 or WP_216754637.1 or WP_216754636.1.
Subsystem: ATP biosynthesis

- 6-Phospho-D-gluconate + NAD -> NADH + CO2 + D-Ribulose5-phosphate in the cytosol. rxn11040 (EC 1.1.1.343, 1.1.1.44), encoded by WP_057806322.1.
Subsystem: heterolactic fermentation

- Glycerone + Phosphoenolpyruvate <-> Pyruvate + Glycerone-phosphate in the cytosol. Phosphoenolpyruvate:glycerone phosphotransferase (EC 2.7.1.121), encoded by WP_057774159.1.
Subsystem: glycerol degradation V

- Isochorismate + H2O -> 2,3-Dihydroxy-2,3-dihydrobenzoate + Pyruvate in the cytosol. Isochorismate pyruvate-hydrolase (EC 3.3.2.1), encoded by WP_057806495.1.
Subsystem: Biosynthesis of siderophore group nonribosomal peptides

- 3 L-Cysteine + (salicyl)adenylate + 6 NADPH + 3 S-Adenosyl-L-methionine + 3 H+ + Malonyl-CoA <-> Yersiniabactin + 8 H2O + 6 NADP + CoA + AMP in the cytosol. rxn44229_c0, no gene assigned.
- NADPH + 3 S-Adenosyl-L-methionine + 8 H+ + Malonyl-CoA + 3 L-Cysteine + (salicyl)adenylate -> 8 H2O + NADP + CoA + AMP + 3 S-Adenosyl-homocysteine + Yersiniabactin in the cytosol. yersiniabactin synthase, no gene assigned.
Subsystem: yersiniabactin biosynthesis

- L-Arginine + L-Tyrosine + L-2,4-Diaminobutyrate + 2 N5-formyl-N5-hydroxy-L-ornithine + L-Glutamate + L-Lysine + 2 L-Serine + 2 L-Threonine <-> ferribactin + 12 H2O in the cytosol. RXN-11126, no gene assigned.
- 11 ATP + L-Glutamate + L-Lysine + L-Arginine + 2 L-Serine + L-Tyrosine + 2 L-Threonine + L-2,4-Diaminobutyrate + 2 N5-formyl-N5-hydroxy-L-ornithine <-> H2O + 11 PPi + 11 AMP + 22 H+ + ferribactin in the cytosol. rxn42091_c0, no gene assigned.
Subsystem: pyoverdine I biosynthesis

- Isopentenyldiphosphate + Farnesyldiphosphate -> trans,trans,cis-Geranylgeranyl diphosphate + PPi + H+ in the cytosol. Farnesyl diphosphate:Isopentenyl diphosphate farnesyl cistransferase (EC 2.5.1.-), encoded by WP_216754106.1.
Subsystem: rubber biosynthesis

- UTP + Glucose-1-phosphate -> PPi + UDP-glucose in the cytosol. UTP:alpha-D-glucose-1-phosphate uridylyltransferase (EC 2.7.7.9), encoded by WP_057806735.1.
- L-Lyxitol + NADP <-> L-Arabinose + NADPH + H+ in the cytosol. L-Arabitol:NADP+ 1-oxidoreductase (EC 1.1.1.21), encoded by WP_263773398.1 or WP_057805395.1 or WP_216754133.1.
Subsystem: Pentose and glucuronate interconversions

- H4PteGlun + L-Serine <-> H2O + Glycine in the cytosol. rxn48466_c0 (EC 2.1.2.1), no gene assigned.
Subsystem: N10-formyl-tetrahydrofolate biosynthesis

- 16 Oxidized-ferredoxins + (2S)-2,3-bis{[(3R,7R,11R)-3,7,11,15-tetramethylhexadecyl]oxy}propyl phosphate <-> 16 Reduced-ferredoxins + 16 H+ + 2,3-Bis-O-(geranylgeranyl)glycerol 1-phosphate in the cytosol. rxn45744_c0, no gene assigned.
Subsystem: archaetidylserine and archaetidylethanolamine biosynthesis

- tRNA(Pro) + ATP + L-Proline -> L-Prolyl-tRNA(Pro) + PPi + AMP + 2 H+ in the cytosol. L-Proline:tRNA(Pro) ligase (AMP-forming) (EC 6.1.1.15), encoded by WP_216754097.1.
Subsystem: Aminoacyl-tRNA biosynthesis

- UDP-N-acetylglucosamine + H+ + HMA -> UDP-3-O-(beta-hydroxymyristoyl)-N-acetylglucosamine + ACP in the cytosol. (R)-3-Hydroxytetradecanoly-[acyl-carrier-protein]:UDP-N-acetyl-glucosamine 3-O-(3-hydroxytetradecanoyl)transferase (EC 2.3.1.129), encoded by WP_056986348.1 or WP_057806205.1.
Subsystem: Lipopolysaccharide biosynthesis

- D-Glucose [extracellular space] + H+ [extracellular space] <-> D-Glucose [cytosol] + H+ [cytosol]. D-glucose transport in via proton symport, encoded by WP_057807957.1.
Subsystem: 1,3-propanediol biosynthesis (engineered)

- 3-phosphoadenylylsulfate + trdrd -> Sulfite + Adenosine 3-5-bisphosphate + H+ + trdox in the cytosol. adenosine 3',5'-bisphosphate,sulfite:oxidized-thioredoxin oxidoreductase (3'-phosphoadenosine-5'-phosphosulfate -forming) (EC 1.8.4.8), encoded by WP_216753676.1 or WP_057807099.1.
Subsystem: Sulfur metabolism

- NADP + D-glucose-6-phosphate <-> 6-phospho-D-glucono-1-5-lactone + NADPH + H+ in the cytosol. D-glucose-6-phosphate:NADP+ 1-oxidoreductase (EC 1.1.1.363, 1.1.1.49), encoded by WP_216753443.1.
Subsystem: pentose phosphate pathway (oxidative branch) I

- UDP-N-acetylglucosamine + Undecaprenylphosphate <-> Undecaprenyl diphospho N-acetyl-glucosamine + UMP in the cytosol. UDP-N-acetyl-D-glucosamine:undecaprenyl-phosphate N-acetyl-D-glucosamine phosphotransferase (EC 2.7.8.33), encoded by WP_057805837.1.
Subsystem: enterobacterial common antigen biosynthesis

- S-Ribosylhomocysteine -> Homocysteine + 4-5-dihydroxy-2-3-pentanedione in the cytosol. S-ribosylhomocysteine lyase (EC 4.4.1.21), encoded by WP_057807329.1.
Subsystem: S-adenosyl-L-methionine cycle I

- FMNH2 + DMAP <-> 3,3,4,5-tetramethyl-7-[(2S,3S,4R)-2,3,4-trihydroxy-5-(phosphonatooxy)pentyl]-2,3-dihydro-1H,7H-naphtho[1,8-fg]pteridine-9,11(8H,10H)-dione + Phosphate in the cytosol. rxn46694_c0 (EC 2.5.1.129), encoded by WP_216754112.1.
Subsystem: prenylated FMNH2 biosynthesis

- Propionyl-CoA + Phosphate <-> Propionyl phosphate + CoA in the cytosol. propanoyl-CoA:phosphate propanoyltransferase (EC 2.3.1.-, 2.3.1.222, 2.3.1.8), encoded by WP_216753210.1.
- Propanal + NADH + H+ <-> Optal + NAD in the cytosol. Propane-1,3-diol:NAD+ 1-oxidoreductase (EC 1.1.1.1, 1.1.1.202), encoded by WP_216762570.1 or WP_216753229.1 or WP_216754405.1.
Subsystem: Propanoate metabolism

- H2O + CO2 -> GTP + Formate + H+ in the cytosol. rxn42885_c0 (EC 1.1.98.6), no gene assigned.
Subsystem: superpathway of purine nucleotides de novo biosynthesis II

- 2-Amino-3-carboxymuconate semialdehyde -> Quinolinate + H2O in the cytosol. rxn02989, no gene assigned.
Subsystem: Tryptophan metabolism

- Cys-Gly + H2O <-> Glycine + L-Cysteine in the cytosol. L-cysteinylglycine dipeptidase (EC 3.4.11.1, 3.4.11.2, 3.4.11.23), encoded by WP_216753674.1 or WP_260365816.1.
Subsystem: Glutathione metabolism

- 2-Oxo-6-aminocaproate + H2O2 -> 5-Aminopentanoate + H2O + CO2 in the cytosol. RXN-8243, no gene assigned.
Subsystem: L-lysine degradation VII

- UDP-N-acetyl-D-mannosamine + Undecaprenyl diphospho N-acetyl-glucosamine <-> UDP + N-Acetyl-beta-D-mannosaminyl-1,4-N-acetyl-D- glucosaminyldiphosphoundecaprenol in the cytosol. UDP-N-acetyl-D-mannosamine:N-acetyl-beta-D-glucosaminyldiphosphoundecaprenol beta-1,4-N-acetylmannosaminyltransferase (EC 2.4.1.187), encoded by WP_263765885.1.
Subsystem: poly(ribitol phosphate) wall teichoic acid biosynthesis I (B. subtilis)

- Acetoacetyl-CoA + H2O + Acetyl-CoA -> HMG-CoA + CoA + H+ in the cytosol. acetyl-CoA:acetoacetyl-CoA C-acetyltransferase (thioester-hydrolysing, carboxymethyl-forming) (EC 2.3.3.10, 4.1.3.5), encoded by WP_216754606.1.
Subsystem: Synthesis and degradation of ketone bodies

- D-Lactate + Ubiquinone-8 -> Ubiquinol-8 + Pyruvate in the cytosol. D-lactate dehydrogenase (EC 1.1.-.-, 1.1.2.4, 1.1.5.-), encoded by WP_057806758.1.
Subsystem: superpathway of methylglyoxal degradation

- Inositol 1-phosphate + H2O -> L-Inositol + Phosphate in the cytosol. 1D-myo-Inositol 1-phosphate phosphohydrolase (EC 3.1.3.25), encoded by WP_216754668.1.
- Inositol 4-phosphate + H2O -> Phosphate + L-Inositol in the cytosol. 1D-myo-Inositol 4-phosphate phosphohydrolase (EC 3.1.3.25), encoded by WP_216754668.1.
Subsystem: Inositol phosphate metabolism

- 2-Dehydro-D-gluconate + NADP <-> 2,5-diketo-D-gluconate + NADPH + H+ in the cytosol. 2-dehydro-D-gluconate:NADP+ 2-oxidoreductase (EC 1.1.1.274), encoded by WP_216753710.1.
Subsystem: ketogluconate metabolism

- NAD + 2 H2 + 2 Oxidized-ferredoxins <-> NADH + 3 H+ + 2 Reduced-ferredoxins in the cytosol. bifurcating [FeFe] hydrogenase (EC 1.12.1.4), no gene assigned.
Subsystem: hydrogen production I

- CMP -> CDPglycerol in the cytosol. CDPglycerol:poly(glycerophosphate) glycerophosphotransferase (EC 2.7.8.12), no gene assigned.
Subsystem: poly(glycerol phosphate) wall teichoic acid biosynthesis

- Sedoheptulose7-phosphate + ATP -> Sedoheptulose 1,7-bisphosphate + ADP + H+ in the cytosol. ATP:Sedoheptulose 7-phosphate 1-phosphotransferase (EC 2.7.1.11), encoded by WP_057806074.1.
Subsystem: sedoheptulose bisphosphate bypass

- L-Alanine <-> D-Alanine in the cytosol. alanine racemase (EC 5.1.1.1), encoded by WP_216754413.1 or WP_216753883.1.
- ATP + 2 D-Alanine -> ADP + Phosphate + H+ + Ala-Ala in the cytosol. D-AlanineD-Alanine ligase (ADP-forming) (EC 6.3.2.4), encoded by WP_057807789.1.
Subsystem: D-Alanine metabolism

- ATP + 1,2-Diacyl-sn-glycerol <-> ADP + H+ + 1,2-diacyl-sn-glycerol 3-phosphate in the cytosol. ATP:1,2-diacylglycerol 3-phosphotransferase (EC 2.7.1.107), no gene assigned.
- NAD + Glycerol <-> NADH + H+ + D-Glyceraldehyde in the cytosol. Glycerol:NAD+ oxidoreductase (EC 1.1.1.-, 1.1.1.1, 1.1.1.21), encoded by WP_216762570.1 or WP_216753229.1 or WP_216754405.1.
Subsystem: Glycerolipid metabolism

- L-Malate <-> H2O + Fumarate in the cytosol. (S)-malate hydro-lyase (fumarate-forming) (EC 4.2.1.2), encoded by WP_216754147.1.
- ATP + Pyruvate + H2CO3 -> ADP + Phosphate + Oxaloacetate + H+ in the cytosol. Pyruvate:carbon-dioxide ligase (ADP-forming) (EC 6.4.1.1), encoded by WP_260365127.1.
Subsystem: Citrate cycle (TCA cycle)

- NAD + Glycerate <-> Tartronate semialdehyde + NADH + H+ in the cytosol. (R)-Glycerate:NAD+ oxidoreductase (EC 1.1.1.60), encoded by WP_216753913.1.
- NADP + Glycerate <-> NADPH + H+ + Tartronate semialdehyde in the cytosol. (R)-Glycerate:NADP+ oxidoreductase (EC 1.1.1.60), encoded by WP_216753913.1.
Subsystem: Glyoxylate and dicarboxylate metabolism

- 2 H2O + H4PteGlun <-> 2 L-Glutamate + Tetrahydrofolate in the cytosol. Folatepolyglutamate(n) (EC 3.4.19.9), no gene assigned.
Subsystem: glutamate removal from folates

- Co2+ + Sirohydrochlorin <-> 2 H+ in the cytosol. rxn41859_c0 (EC 4.99.1.3), no gene assigned.
Subsystem: adenosylcobalamin biosynthesis I (anaerobic)

- Pyruvate + L-Aspartate4-semialdehyde -> 2 H2O + H+ + Dihydrodipicolinate in the cytosol. L-Aspartate-4-semialdehyde hydro-lyase (adding pyruvate and cyclizing) (EC 4.2.1.52), encoded by WP_367369240.1.
Subsystem: L-lysine biosynthesis I

- ATP + Thiamin -> AMP + TPP + H+ in the cytosol. ATP:thiamine diphosphotransferase (EC 2.7.6.2), encoded by WP_216753641.1.
Subsystem: Thiamine metabolism

- 2 Und-PP-{[beta-D-GlcNAc-(1->4)]-MurNAc-L-Ala-gamma-D-iGln-(6-N-beta-D-Asn)-L-Lys-D-Ala-D-Ala}2 <-> a peptidoglycan tetramer with a D,D cross-link (Enterococcus faecium) + D-Alanine in the cytosol. rxn45479_c0, no gene assigned.
- 3 H2O + 2 Und-PP-{[beta-D-GlcNAc-(1->4)]-MurNAc-L-Ala-gamma-D-iGln-(6-N-beta-D-Asn)-L-Lys-D-Ala-D-Ala}2 -> 4 D-Alanine + Bactoprenyl diphosphate + a peptidoglycan tetramer with a D,D cross-link (Enterococcus faecium) in the cytosol. RXN-11351 (EC 3.4.16.4), no gene assigned.
Subsystem: peptidoglycan biosynthesis IV (Enterococcus faecium)

- 2-Oxo-6-aminocaproate -> delta1-Piperideine-2-carboxylate + H2O + H+ in the cytosol. 6-Amino-2-oxohexanoate cyclation, no gene assigned.
Subsystem: Lysine degradation

- 11 NADPH + S-Adenosyl-L-methionine + Acetyl-CoA + 18 H+ + 8 Malonyl-CoA -> 6 H2O + 11 NADP + 9 CoA + 8 CO2 + S-Adenosyl-homocysteine + Dihydromonacolin L in the cytosol. acyl-CoA:malonyl-CoA C-acyltransferase (decarboxylating, oxoacyl- and enoyl-reducing, thioester-hydrolysing) (EC 2.3.1.161), no gene assigned.
Subsystem: lovastatin biosynthesis

- 2-isopropyl-3-oxosuccinate + H+ -> 4MOP + CO2 in the cytosol. 2-Oxo-4-methyl-3-carboxypentanoate decarboxylation, no gene assigned.
Subsystem: Valine, leucine and isoleucine biosynthesis

- ATP + Decanoate + ACP -> PPi + AMP + H+ + Decanoyl-ACP in the cytosol. acyl-[acyl-carrier-protein] synthetase  (n-C10:0) (EC 6.2.1.20), encoded by WP_056986348.1 or WP_057806205.1.
Subsystem: 9-decynoate biosynthesis

- 16 H2O + 16 ATP + N2 + 8 Reduced-ferredoxins <-> 16 ADP + 16 Phosphate + 2 NH3 + 6 H+ + H2 + 8 Oxidized-ferredoxins in the cytosol. NITROGENASE-RXN (EC 1.18.6.1), no gene assigned.
Subsystem: nitrogen fixation I (ferredoxin)

- L-Serine + H+ -> CO2 + Aminoethanol in the cytosol. RXN-5641 (EC 4.1.1.-), no gene assigned.
Subsystem: superpathway of phospholipid biosynthesis II (plants)

- H2O + PPi -> 2 Phosphate + H+ in the cytosol. diphosphate phosphohydrolase (EC 3.6.1.1), encoded by WP_057805637.1.
Subsystem: (aminomethyl)phosphonate degradation